Alcanivorax-pacificus (paromita98/RECONSTRUCTION-OF-GENOME-SCALE-METABOLIC-MODEL): ubiquinol-9 biosynthesis (prokaryotic)
Organism: Isoalcanivorax pacificus
12 reactions and 3 genes.

1. rxn03391, EC 2.1.1.201
   S-Adenosyl-L-methionine + 2-Hexaprenyl-6-methoxy-1,4-benzoquinone => H+ + S-Adenosyl-homocysteine + 2-Hexaprenyl-3-methyl-6-methoxy-1,4-benzoquinone  (cytosol)
   Genes: NZ_CP004387_1_336376_335642

2. S-adenosyl-L-methionine:3-(all-trans-octaprenyl)benzene-1,2-diol 2-O-methyltransferase, EC 2.1.1.222
   S-Adenosyl-L-methionine + 2-Octaprenyl-6-hydroxyphenol <=> H+ + S-Adenosyl-homocysteine + 2-Octaprenyl-6-methoxyphenol  (cytosol)
   Genes: NZ_CP004387_1_2389782_2390456

3. S-adenosyl-L-methionine:2-nonaprenyl-3-methyl-5-hydroxy-6-methoxy-1,4-benzoquinone 3-O-methyltransferase, EC 2.1.1.64
   S-Adenosyl-L-methionine + 3-Demethylubiquinone-9 <=> S-Adenosyl-homocysteine + Ubiquinone-9  (cytosol)
   Genes: NZ_CP004387_1_2389782_2390456

4. 5-demethylubiquinone-8 methyltransferase, EC 2.1.1.64
   S-Adenosyl-L-methionine + 2-Octaprenyl-3-methyl-5-hydroxy-6-methoxy-1,4-benzoquinol <=> H+ + S-Adenosyl-homocysteine + Ubiquinol-8  (cytosol)
   Genes: NZ_CP004387_1_2389782_2390456

5. 3-demethylubiquinone-9 3-o-methyltransferase, EC 2.1.1.64
   S-Adenosyl-L-methionine + 2-Octaprenyl-3-methyl-5-hydroxy-6-methoxy-1,4-benzoquinone <=> H+ + S-Adenosyl-homocysteine + Ubiquinone-8  (cytosol)
   Genes: NZ_CP004387_1_2389782_2390456

6. S-adenosyl-L-methionine:3-polyprenylcatechol 1-O-methyltransferase, EC 2.1.1.222
   S-Adenosyl-L-methionine + 3-Polyprenylcatechol <=> H+ + S-Adenosyl-homocysteine + 2-Polyprenyl-6-methoxyphenol  (cytosol)
   Genes: NZ_CP004387_1_2389782_2390456

7. R08781, EC 2.1.1.64
   S-Adenosyl-L-methionine + 2-Polyprenyl-3-methyl-5-hydroxy-6-methoxy-1,4-benzoquinone <=> H+ + S-Adenosyl-homocysteine + Q  (cytosol)
   Genes: NZ_CP004387_1_2389782_2390456

8. rxn03397_c0, EC 2.1.1.201
   S-Adenosyl-L-methionine + 2-Octaprenyl-6-methoxy-1,4-benzoquinone => H+ + S-Adenosyl-homocysteine + 2-Octaprenyl-3-methyl-6-methoxy-1,4-benzoquinone  (cytosol)
   Genes: NZ_CP004387_1_336376_335642

9. rxn03894, EC 2.5.1.39
   4-Hydroxybenzoate + all-trans-Hexaprenyl diphosphate => PPi + H+ + 3-Hexaprenyl-4-hydroxybenzoate  (cytosol)
   Genes: NZ_CP004387_1_3955383_3956204

10. solanesyl-diphosphate:4-hydroxybenzoate nonaprenyltransferase, EC 2.5.1.39
   4-Hydroxybenzoate + Solanesyl diphosphate => PPi + H+ + Nonaprenyl-4-hydroxybenzoate  (cytosol)
   Genes: NZ_CP004387_1_3955383_3956204

11. 2-Octaprenyl-6-methoxy-benzoquinol methylase, EC 2.1.1.201
   S-Adenosyl-L-methionine + 2-Octaprenyl-6-methoxy-1,4-benzoquinol => H+ + S-Adenosyl-homocysteine + 2-Octaprenyl3-methyl-6-methoxy- 1,4-benzoquinol  (cytosol)
   Genes: NZ_CP004387_1_336376_335642

12. R08774, EC 2.1.1.201
   S-Adenosyl-L-methionine + 2-Polyprenyl-6-methoxy-1,4-benzoquinone => H+ + S-Adenosyl-homocysteine + 2-Polyprenyl-3-methyl-6-methoxy-1,4-benzoquinone  (cytosol)
   Genes: NZ_CP004387_1_336376_335642